One subsystem of 272947.5 (emmamglass/PATHGENN), a genome-scale metabolic model of Rickettsia prowazekii str. Madrid E: 5 reactions and 2 genes.
The model file names no subsystems; reactions are grouped by the subsystem or pathway that their identifiers have in BiGG, VMH, KEGG or MetaCyc, so a group may be only a fragment of its pathway.
Identifiers like rpr:RP731 are KEGG genes, often of other species, which seem to stand in for this genome's matching genes.

- Dephospho-CoA + ATP => ADP + CoA + H+ in the cytosol. Dephospho-Coa Kinase (EC 2.7.1.24), encoded by rpr:RP731.
- apo-ACP + CoA <=> Adenosine 3-5-bisphosphate + ACP in the cytosol. CoA:apo-[acyl-carrier-protein] pantetheinephosphotransferase (EC 2.7.8.-, 2.7.8.7), encoded by rpr:RP577.
- H2O + Dephospho-CoA <=> Phosphopantetheine + AMP + 2 H+ in the cytosol. Dephospho-CoA nucleotidohydrolase (EC 3.6.1.9), no gene assigned.
- (R)-4'-Phosphopantothenoyl-L-cysteine + H+ => CO2 + Phosphopantetheine in the cytosol. N-[(R)-4'-Phosphopantothenoyl]-L-cysteine carboxy-lyase (EC 4.1.1.36), no gene assigned.
- ATP + PAN <=> ADP + H+ + 4-phosphopantothenate in the cytosol. ATP:pantothenate 4'-phosphotransferase (EC 2.7.1.33), no gene assigned.

Genes: rpr:RP731, rpr:RP577

Subsystem: Pantothenate and CoA biosynthesis